Nitrogen Metabolism in Streptomyces coelicolor A3(2)
Subsystem of sco_target_model_sco (kaist-sbml/gem), a genome-scale metabolic model of Streptomyces coelicolor A3(2). It holds 5 reactions and 23 genes.

1. allantoinase, EC 3.5.2.5
   H2O + Allantoin -> H+ + Allantoate  (cytoplasm)
   Genes: SCO6247 or SCO1486 or SCO6415

2. allantoicase
   Allantoate + H2O -> Urea + (-)-Ureidoglycolate  (cytoplasm)
   Genes: SCO6248

3. nitric oxide dioxygenase, EC 1.14.12.17
   2 Nitric oxide + Nicotinamide adenine dinucleotide - reduced + 2 O2 -> Nicotinamide adenine dinucleotide + H+ + 2 Nitrate  (cytoplasm)
   Genes: SCO7094 or SCO7428

4. Nitrate reductase (menaquinol-9)
   Menaquinol 9 [cytoplasm] + 2 H+ [cytoplasm] + Nitrate [cytoplasm] -> H2O [cytoplasm] + Menaquinone 9 [cytoplasm] + Nitrite [cytoplasm] + 2 H+ [extracellular]
   Genes: (SCO0216 and SCO4947 and SCO6535 and SCO0217 and SCO4948 and SCO6534 and SCO0218 and SCO0219 and SCO0518 and SCO4950 and SCO6532) or (SCO0216 and SCO4947 and SCO6535 and SCO0217 and SCO4948 and SCO6534 and SCO4949 and SCO6533 and SCO0219 and SCO4950 and SCO6532) or (SCO0219 and SCO4950 and SCO6532 and SCO4949 and SCO6533 and SCO0217 and SCO4948 and SCO6534 and SCO0216 and SCO4947 and SCO6535) or SCO2473 or SCO7374 or SCO6561 or SCO1711

5. nitric oxide dioxygenase, EC 1.14.12.17
   2 Nitric oxide + Nicotinamide adenine dinucleotide phosphate - reduced + 2 O2 -> Nicotinamide adenine dinucleotide phosphate + H+ + 2 Nitrate  (cytoplasm)
   Genes: SCO7094 or SCO7428